EMBL GEMs Schlesneria paludicola DSM 18645: Glutamate metabolism
Organism: Schlesneria paludicola DSM 18645
5 reactions and 6 genes.
The model file names no subsystems; reactions are grouped by the subsystem or pathway that their identifiers have in BiGG, VMH, KEGG or MetaCyc, so a group may be only a fragment of its pathway.

- ATP + L-Glutamate + Ammonium => ADP + L-Glutamine + H+ + Phosphate in the cytosol. Glutamine synthetase (EC 6.3.1.2), encoded by WP_010581884.1 or WP_010585221.1 or WP_010587680.1.
- L-Glutamine + H2O => L-Glutamate + Ammonium in the cytosol. Glutaminase (EC 6.3.5.5), encoded by WP_010586071.1.
- L-Glutamate + H+ => 4-Aminobutanoate + CO2 in the cytosol. Glutamate Decarboxylase (EC 4.1.1.15), encoded by WP_010581836.1.
- L-Glutamate + H2O + NAD+ => 2-Oxoglutarate + H+ + NADH + Ammonium in the cytosol. Glutamate dehydrogenase  NAD (EC 1.4.1.4), encoded by WP_010586665.1.
- L-Glutamate + H2O + NADP+ <=> 2-Oxoglutarate + H+ + NADPH + Ammonium in the cytosol. Glutamate dehydrogenase (NADP) (EC 1.4.1.4), encoded by WP_010586665.1.